One subsystem of 1328.20 (emmamglass/ProbioticsAndWomensHealth), a genome-scale metabolic model of Streptococcus anginosus: 3 reactions and 4 genes.
The model file names no subsystems; reactions are grouped by the subsystem or pathway that their identifiers have in BiGG, VMH, KEGG or MetaCyc, so a group may be only a fragment of its pathway.
The model names genes by KEGG entries, such as lagg:B0E33_10030. These are probably homologs, not this organism's own genes.

reaction | equation | compartment | EC | gene rule | PMID
Indole Acetamide Hydrolase | Indole-3-acetamide + H2O -> Indoleacetate + NH3 | cytosol | 3.5.1.4 | lagg:B0E33_10030 or fbt:D770_25305 | -
Acetyl-CoA:aralkylamine N-acetyltransferase | Serotonin + Acetyl-CoA -> N-Acetylserotonin + CoA + H+ | cytosol | 2.3.1.87 | sff:FOB90_08355 | -
Hydorogen-peroxide:hydrogen-peroxide oxidoreductase | 2 3-Hydroxyanthranilate + 4 O2 -> 2 O2- + Cinnavalininate + 2 H2O2 + 2 H+ | cytosol | 1.11.1.21, 1.11.1.6 | rsa:RSal33209_0845 | -

Subsystem: Tryptophan metabolism